A KEGG organism pathway
Organism: Burkholderia sp. JP2-270 (Prokaryotes > Bacteria > Betaproteobacteria > Burkholderia)
Projected from a reference pathway through KEGG orthologs, so not all of it need apply to this organism.

## Reaction sequence 1 (genes listed for only part of it)
1. D-Glyceraldehyde 3-phosphate + Pyruvate <=> 1-Deoxy-D-xylulose 5-phosphate. Pyruvate + D-Glyceraldehyde 3-phosphate <=> 1-Deoxy-D-xylulose 5-phosphate + CO2 (R05636, EC 2.2.1.7). Catalysed by 1-deoxy-D-xylulose-5-phosphate synthase: DM992_15020, DM992_30195.
2. 1-Deoxy-D-xylulose 5-phosphate => 2-C-Methyl-D-erythritol 4-phosphate. 2-C-Methyl-D-erythritol 4-phosphate + NADP+ <=> 1-Deoxy-D-xylulose 5-phosphate + NADPH + H+ (R05688, EC 1.1.1.267). Catalysed by 1-deoxy-D-xylulose-5-phosphate reductoisomerase: DM992_10300.
3. 2-C-Methyl-D-erythritol 4-phosphate => 4-(Cytidine 5'-diphospho)-2-C-methyl-D-erythritol. 2-C-Methyl-D-erythritol 4-phosphate + CTP <=> 4-(Cytidine 5'-diphospho)-2-C-methyl-D-erythritol + Diphosphate (R05633, EC 2.7.7.60). Catalysed by 2-C-methyl-D-erythritol 4-phosphate cytidylyltransferase: DM992_10790.
4. 4-(Cytidine 5'-diphospho)-2-C-methyl-D-erythritol => 2-Phospho-4-(cytidine 5'-diphospho)-2-C-methyl-D-erythritol. 4-(Cytidine 5'-diphospho)-2-C-methyl-D-erythritol + ATP <=> 2-Phospho-4-(cytidine 5'-diphospho)-2-C-methyl-D-erythritol + ADP (R05634, EC 2.7.1.148). Catalysed by 4-diphosphocytidyl-2-C-methyl-D-erythritol kinase: DM992_05880.
5. 2-Phospho-4-(cytidine 5'-diphospho)-2-C-methyl-D-erythritol => 2-C-Methyl-D-erythritol 2,4-cyclodiphosphate. 2-Phospho-4-(cytidine 5'-diphospho)-2-C-methyl-D-erythritol <=> 2-C-Methyl-D-erythritol 2,4-cyclodiphosphate + CMP (R05637, EC 4.6.1.12). Catalysed by 2-C-methyl-D-erythritol 2,4-cyclodiphosphate synthase: DM992_10795.
6. 2-C-Methyl-D-erythritol 2,4-cyclodiphosphate => 1-Hydroxy-2-methyl-2-butenyl 4-diphosphate. 2-C-Methyl-D-erythritol 2,4-cyclodiphosphate + 2 Reduced ferredoxin <=> 1-Hydroxy-2-methyl-2-butenyl 4-diphosphate + H2O + 2 Oxidized ferredoxin (R08689, EC 1.17.7.1). Catalysed by (E)-4-hydroxy-3-methylbut-2-enyl-diphosphate synthase: ispG (DM992_11575). Alternatively: 1-Hydroxy-2-methyl-2-butenyl 4-diphosphate + H2O + Oxidized flavodoxin <=> 2-C-Methyl-D-erythritol 2,4-cyclodiphosphate + Reduced flavodoxin (R10859, EC 1.17.7.3). Catalysed by (E)-4-hydroxy-3-methylbut-2-enyl-diphosphate synthase: ispG.
7. 1-Hydroxy-2-methyl-2-butenyl 4-diphosphate => Isopentenyl diphosphate. 1-Hydroxy-2-methyl-2-butenyl 4-diphosphate + 2 Reduced ferredoxin + 2 H+ <=> Isopentenyl diphosphate + 2 Oxidized ferredoxin + H2O (R05884, EC 1.17.7.4). Catalysed by 4-hydroxy-3-methylbut-2-en-1-yl diphosphate reductase: DM992_07605, DM992_25350.
8. Isopentenyl diphosphate <=> Dimethylallyl diphosphate. Reaction R01123. No gene is listed for this step.

## Reaction sequence 2 (genes listed for only part of it)
1. Dimethylallyl diphosphate + Isopentenyl diphosphate => Geranyl diphosphate. Dimethylallyl diphosphate + Isopentenyl diphosphate <=> Diphosphate + Geranyl diphosphate (R01658, EC 2.5.1.1). Catalysed by farnesyl diphosphate synthase: DM992_30190.
2. Geranyl diphosphate + Isopentenyl diphosphate => trans,trans-Farnesyl diphosphate. Geranyl diphosphate + Isopentenyl diphosphate <=> Diphosphate + trans,trans-Farnesyl diphosphate (R02003, EC 2.5.1.10). Catalysed by farnesyl diphosphate synthase: DM992_30190.
3. trans,trans-Farnesyl diphosphate + Isopentenyl diphosphate => Geranylgeranyl diphosphate. Reaction R02061. No gene is listed for this step.

## Further reactions
- Acetyl-CoA <=> Acetoacetyl-CoA. 2 Acetyl-CoA <=> CoA + Acetoacetyl-CoA (R00238, EC 2.3.1.9). Catalysed by acetyl-CoA C-acetyltransferase: DM992_06085, DM992_11010, DM992_11065, DM992_11695, DM992_11725, DM992_13990, DM992_32545, DM992_32575, DM992_35340, DM992_36795.
- (S)-3-Hydroxy-3-methylglutaryl-CoA <=> (R)-Mevalonate. (R)-Mevalonate + CoA + 2 NAD+ <=> (S)-3-Hydroxy-3-methylglutaryl-CoA + 2 NADH + 2 H+ (R02081, EC 1.1.1.88). Catalysed by hydroxymethylglutaryl-CoA reductase: DM992_28220.
- trans-Anhydromevalonate 5-phosphate => Isopentenyl phosphate. trans-Anhydromevalonate 5-phosphate <=> Isopentenyl phosphate + CO2 (R12895, EC 4.1.1.126). Catalysed by flavin prenyltransferase: DM992_01525.
- 1-Hydroxy-2-methyl-2-butenyl 4-diphosphate => Dimethylallyl diphosphate. Dimethylallyl diphosphate + 2 Oxidized ferredoxin + H2O <=> 1-Hydroxy-2-methyl-2-butenyl 4-diphosphate + 2 Reduced ferredoxin + 2 H+ (R08210, EC 1.17.7.4). Catalysed by 4-hydroxy-3-methylbut-2-en-1-yl diphosphate reductase: DM992_07605, DM992_25350.
- trans,trans-Farnesyl diphosphate => di-trans,poly-cis-Undecaprenyl diphosphate. trans,trans-Farnesyl diphosphate + 8 Isopentenyl diphosphate <=> di-trans,poly-cis-Undecaprenyl diphosphate + 8 Diphosphate (R06447, EC 2.5.1.31). Catalysed by undecaprenyl diphosphate synthase: uppS (DM992_10290).
- trans,trans-Farnesyl diphosphate => all-trans-Octaprenyl diphosphate. trans,trans-Farnesyl diphosphate + 5 Isopentenyl diphosphate <=> all-trans-Octaprenyl diphosphate + 5 Diphosphate (R09248, EC 2.5.1.90). Catalysed by octaprenyl-diphosphate synthase: DM992_01120.
- S-Farnesyl protein => Protein C-terminal S-farnesyl-L-cysteine. S-Farnesyl protein + H2O <=> Protein C-terminal S-farnesyl-L-cysteine + Peptide (R09845, EC 3.4.24.84). Catalysed by STE24 endopeptidase: DM992_16225.

This pathway is Terpenoid backbone biosynthesis - Burkholderia sp. JP2-270.
KEGG pathway burk00900
Class: Metabolism > Metabolism of terpenoids and polyketides
